Metabolic pathways - Methanosarcina lacustris (part 2 of 5)
KEGG pathway mls01100
Organism: Methanosarcina lacustris (Prokaryotes > Archaea > Methanobacteriota > Methanosarcina)
The steps and any description are KEGG's general ones. This genome's genes are matched to them by orthology.

Methanofuran biosynthesis (module M00935, complete in this genome):
2) (5-Formylfuran-3-yl)methyl phosphate <=> [5-(Aminomethyl)furan-3-yl]methyl phosphate. (5-Formylfuran-3-yl)methyl phosphate + L-Alanine <=> [5-(Aminomethyl)furan-3-yl]methyl phosphate + Pyruvate (R11038, EC 2.6.1.108). Catalysed by (5-formylfuran-3-yl)methyl phosphate transaminase: MSLAZ_0359.
3) [5-(Aminomethyl)furan-3-yl]methyl phosphate <=> [5-(Aminomethyl)furan-3-yl]methyl diphosphate. [5-(Aminomethyl)furan-3-yl]methyl phosphate + ATP <=> [5-(Aminomethyl)furan-3-yl]methyl diphosphate + ADP (R11039, EC 2.7.4.31). Catalysed by 5-(aminomethyl)-3-furanmethanol phosphate kinase: MSLAZ_0910.
4) New starting compound: L-Tyrosine <=> Tyramine. L-Tyrosine <=> Tyramine + CO2 (R00736, EC 4.1.1.25). Catalysed by tyrosine decarboxylase / aspartate 1-decarboxylase: MSLAZ_3221.
5) Tyramine <=> gamma-Glutamyltyramine. ATP + Tyramine + L-Glutamate <=> ADP + Orthophosphate + gamma-Glutamyltyramine (R10902, EC 6.3.4.24). Catalysed by tyramine---L-glutamate ligase: MSLAZ_0912.
6) [5-(Aminomethyl)furan-3-yl]methyl diphosphate + gamma-Glutamyltyramine <=> (4-{4-[2-(gamma-L-Glutamylamino)ethyl]phenoxymethyl}furan-2-yl)methanamine. [5-(Aminomethyl)furan-3-yl]methyl diphosphate + gamma-Glutamyltyramine <=> (4-{4-[2-(gamma-L-Glutamylamino)ethyl]phenoxymethyl}furan-2-yl)methanamine + Diphosphate (R11040, EC 2.5.1.131). Catalysed by (4-(4-[2-(gamma-L-glutamylamino)ethyl]phenoxymethyl)furan-2-yl)methanamine synthase: MSLAZ_0911.

Ornithine biosynthesis, glutamate => ornithine (module M00028, complete in this genome):
1) L-Glutamate <=> N-Acetyl-L-glutamate. Acetyl-CoA + L-Glutamate <=> CoA + N-Acetyl-L-glutamate (R00259, EC 2.3.1.1). Catalysed by amino-acid N-acetyltransferase: MSLAZ_0098, MSLAZ_2844; glutamate N-acetyltransferase / amino-acid N-acetyltransferase: MSLAZ_2351.
2) N-Acetyl-L-glutamate <=> N-Acetyl-L-glutamate 5-phosphate. ATP + N-Acetyl-L-glutamate <=> ADP + N-Acetyl-L-glutamate 5-phosphate (R02649, EC 2.7.2.8). Catalysed by acetylglutamate kinase: MSLAZ_0130.
3) N-Acetyl-L-glutamate 5-phosphate <=> N-Acetyl-L-glutamate 5-semialdehyde. N-Acetyl-L-glutamate 5-semialdehyde + Orthophosphate + NADP+ <=> N-Acetyl-L-glutamate 5-phosphate + NADPH + H+ (R03443, EC 1.2.1.38). Catalysed by N-acetyl-gamma-glutamyl-phosphate reductase: MSLAZ_2348.
4) N-Acetyl-L-glutamate 5-semialdehyde <=> N-Acetylornithine. N-Acetylornithine + 2-Oxoglutarate <=> N-Acetyl-L-glutamate 5-semialdehyde + L-Glutamate (R02283, EC 2.6.1.11). Catalysed by acetylornithine/N-succinyldiaminopimelate aminotransferase: MSLAZ_3176.
5) N-Acetylornithine <=> L-Ornithine. N-Acetylornithine + L-Glutamate <=> L-Ornithine + N-Acetyl-L-glutamate (R02282, EC 2.3.1.35). Catalysed by glutamate N-acetyltransferase / amino-acid N-acetyltransferase: MSLAZ_2351.

Pyrimidine ribonucleotide biosynthesis, UMP => UDP/UTP,CDP/CTP (module M00052, complete in this genome):
1) UMP <=> UDP. ATP + UMP <=> ADP + UDP (R00158, EC 2.7.4.22). Catalysed by uridylate kinase: MSLAZ_0188.
2) UDP <=> UTP. ATP + UDP <=> ADP + UTP (R00156, EC 2.7.4.6). Catalysed by nucleoside-diphosphate kinase: MSLAZ_0873.
3) UTP <=> CTP. ATP + UTP + Ammonia <=> ADP + Orthophosphate + CTP (R00571, EC 6.3.4.2). Catalysed by CTP synthase: MSLAZ_1467. Alternatively: ATP + UTP + L-Glutamine + H2O <=> ADP + Orthophosphate + CTP + L-Glutamate (R00573, EC 6.3.4.2). Catalysed by CTP synthase: MSLAZ_1467.
4) CTP <=> CDP. ATP + CDP <=> ADP + CTP (R00570, EC 2.7.4.6). Catalysed by nucleoside-diphosphate kinase: MSLAZ_0873.

Citrate cycle, first carbon oxidation, oxaloacetate => 2-oxoglutarate (module M00010, complete in this genome):
1) Oxaloacetate + Acetyl-CoA <=> Citrate. Citrate + CoA <=> Acetyl-CoA + H2O + Oxaloacetate (R00351, EC 2.3.3.1, 2.3.3.3). Catalysed by citrate synthase: MSLAZ_0090; citrate (Re)-synthase: MSLAZ_2804.
2) Citrate <=> Isocitrate. Citrate <=> cis-Aconitate + H2O (R01325, EC 4.2.1.3). Catalysed by aconitate hydratase: MSLAZ_0089. Then: Isocitrate <=> cis-Aconitate + H2O (R01900, EC 4.2.1.3). Catalysed by aconitate hydratase: MSLAZ_0089. Alternatively: Citrate <=> Isocitrate (R01324, EC 4.2.1.3). Catalysed by aconitate hydratase: MSLAZ_0089.
3) Isocitrate <=> 2-Oxoglutarate. Isocitrate + NAD+ <=> 2-Oxoglutarate + CO2 + NADH + H+ (R00709, EC 1.1.1.41). Catalysed by isocitrate dehydrogenase (NAD+): MSLAZ_2805.

Molybdenum cofactor biosynthesis, GTP => molybdenum cofactor (module M00880, complete in this genome):
1) GTP <=> (8S)-3',8-Cyclo-7,8-dihydroguanosine 5'-triphosphate. GTP + S-Adenosyl-L-methionine + Reduced acceptor <=> (8S)-3',8-Cyclo-7,8-dihydroguanosine 5'-triphosphate + 5'-Deoxyadenosine + L-Methionine + Acceptor (R09394, EC 4.1.99.22). Catalysed by GTP 3',8-cyclase: MSLAZ_3164.
2) (8S)-3',8-Cyclo-7,8-dihydroguanosine 5'-triphosphate <=> Precursor Z. (8S)-3',8-Cyclo-7,8-dihydroguanosine 5'-triphosphate + H2O <=> Precursor Z + Diphosphate (R11372, EC 4.6.1.17). Catalysed by cyclic pyranopterin monophosphate synthase: MSLAZ_0717.
3) Precursor Z <=> Molybdopterin. Precursor Z + 2 Thiocarboxy-[sulfur-carrier protein] <=> Molybdopterin + 2 Sulfur-carrier protein (R09395, EC 2.8.1.12). Catalysed by molybdopterin synthase catalytic subunit: MSLAZ_2168.
4) Molybdopterin <=> Adenylated molybdopterin. ATP + Molybdopterin <=> Diphosphate + Adenylated molybdopterin (R09726, EC 2.7.7.75). Catalysed by molybdopterin adenylyltransferase: MSLAZ_3071.
5) Adenylated molybdopterin <=> Molybdoenzyme molybdenum cofactor. Adenylated molybdopterin + Molybdate <=> Molybdoenzyme molybdenum cofactor + AMP + H2O (R09735, EC 2.10.1.1). Catalysed by molybdopterin molybdotransferase: MSLAZ_2678, MSLAZ_2853.

Thiamine biosynthesis, archaea, AIR (+ NAD+) => TMP/TPP (module M00896, complete in this genome):
1) Glycine + NAD+ <=> ADP-5-ethyl-4-methylthiazole-2-carboxylate. NAD+ + Glycine + Hydrogen sulfide <=> Nicotinamide + ADP-5-ethyl-4-methylthiazole-2-carboxylate + 3 H2O (R12026, EC 2.4.2.59). Catalysed by sulfide-dependent adenosine diphosphate thiazole synthase: MSLAZ_1169.
2) ADP-5-ethyl-4-methylthiazole-2-carboxylate <=> 2-(2-Carboxy-4-methylthiazol-5-yl)ethyl phosphate. Reaction R10711. No gene is listed for this step.
3) New starting compound: Aminoimidazole ribotide <=> 4-Amino-2-methyl-5-(phosphooxymethyl)pyrimidine. Aminoimidazole ribotide + S-Adenosyl-L-methionine <=> 4-Amino-2-methyl-5-(phosphooxymethyl)pyrimidine + 5'-Deoxyadenosine + L-Methionine + Formate + CO (R03472, EC 4.1.99.17). Catalysed by phosphomethylpyrimidine synthase: MSLAZ_2175, MSLAZ_2834.
4) 4-Amino-2-methyl-5-(phosphooxymethyl)pyrimidine <=> 4-Amino-5-hydroxymethyl-2-methylpyrimidine diphosphate. ATP + 4-Amino-2-methyl-5-(phosphooxymethyl)pyrimidine <=> ADP + 4-Amino-5-hydroxymethyl-2-methylpyrimidine diphosphate (R04509, EC 2.7.4.7). Catalysed by hydroxymethylpyrimidine kinase / phosphomethylpyrimidine kinase / thiamine-phosphate diphosphorylase: MSLAZ_2393.
5) 4-Amino-5-hydroxymethyl-2-methylpyrimidine diphosphate + 2-(2-Carboxy-4-methylthiazol-5-yl)ethyl phosphate <=> Thiamin monophosphate. 4-Amino-5-hydroxymethyl-2-methylpyrimidine diphosphate + 2-(2-Carboxy-4-methylthiazol-5-yl)ethyl phosphate <=> Thiamin monophosphate + Diphosphate + CO2 (R10712, EC 2.5.1.3). Catalysed by thiamine-phosphate pyrophosphorylase: MSLAZ_1702; hydroxymethylpyrimidine kinase / phosphomethylpyrimidine kinase / thiamine-phosphate diphosphorylase: MSLAZ_2393.
6) Thiamin monophosphate <=> Thiamin diphosphate. ATP + Thiamin monophosphate <=> ADP + Thiamin diphosphate (R00617, EC 2.7.4.16). Catalysed by thiamine-monophosphate kinase: MSLAZ_3135.

Adenine ribonucleotide biosynthesis, IMP => ADP,ATP (module M00049, complete in this genome):
1) IMP <=> N6-(1,2-Dicarboxyethyl)-AMP. GTP + IMP + L-Aspartate <=> GDP + Orthophosphate + N6-(1,2-Dicarboxyethyl)-AMP (R01135, EC 6.3.4.4). Catalysed by adenylosuccinate synthase: MSLAZ_2746.
2) N6-(1,2-Dicarboxyethyl)-AMP <=> AMP. N6-(1,2-Dicarboxyethyl)-AMP <=> Fumarate + AMP (R01083, EC 4.3.2.2). Catalysed by adenylosuccinate lyase: MSLAZ_0574.
3) AMP <=> ADP. ATP + AMP <=> 2 ADP (R00127, EC 2.7.4.3). Catalysed by adenylate kinase: MSLAZ_2568; adenylate kinase: MSLAZ_2238.
4) ADP <=> ATP. ATP + NDP <=> ADP + Nucleoside triphosphate (R00331, EC 2.7.4.6). Catalysed by nucleoside-diphosphate kinase: MSLAZ_0873.

Isoleucine biosynthesis, pyruvate => 2-oxobutanoate (module M00535, complete in this genome):
1) Pyruvate <=> (R)-2-Methylmalate. Acetyl-CoA + Pyruvate + H2O <=> (R)-2-Methylmalate + CoA (R07399, EC 2.3.3.21). Catalysed by (R)-citramalate synthase: MSLAZ_2467.
2) (R)-2-Methylmalate <=> 2-Methylmaleate. (R)-2-Methylmalate <=> 2-Methylmaleate + H2O (R03896, EC 4.2.1.35). Catalysed by 3-isopropylmalate/(R)-2-methylmalate dehydratase large subunit: MSLAZ_0973; 3-isopropylmalate/(R)-2-methylmalate dehydratase small subunit: MSLAZ_3062.
3) 2-Methylmaleate <=> D-erythro-3-Methylmalate. 2-Methylmaleate + H2O <=> D-erythro-3-Methylmalate (R03898, EC 4.2.1.35). Catalysed by 3-isopropylmalate/(R)-2-methylmalate dehydratase large subunit: MSLAZ_0973; 3-isopropylmalate/(R)-2-methylmalate dehydratase small subunit: MSLAZ_3062.
4) D-erythro-3-Methylmalate <=> 2-Oxobutanoate. 2-Oxobutanoate + CO2 + NADH + H+ <=> D-erythro-3-Methylmalate + NAD+ (R00994, EC 1.1.1.85). Catalysed by 3-isopropylmalate dehydrogenase: MSLAZ_3063.

Leucine biosynthesis, 2-oxoisovalerate => 2-oxoisocaproate (module M00432, complete in this genome):
1) 3-Methyl-2-oxobutanoic acid + Acetyl-CoA <=> alpha-Isopropylmalate. alpha-Isopropylmalate + CoA <=> Acetyl-CoA + 3-Methyl-2-oxobutanoic acid + H2O (R01213, EC 2.3.3.13). Catalysed by 2-isopropylmalate synthase: MSLAZ_0032.
2) alpha-Isopropylmalate => (2R,3S)-3-Isopropylmalate. alpha-Isopropylmalate <=> 2-Isopropylmaleate + H2O (R03968, EC 4.2.1.33). Catalysed by 3-isopropylmalate/(R)-2-methylmalate dehydratase large subunit: MSLAZ_0973; 3-isopropylmalate/(R)-2-methylmalate dehydratase small subunit: MSLAZ_3062. Then: (2R,3S)-3-Isopropylmalate <=> 2-Isopropylmaleate + H2O (R04001, EC 4.2.1.33). Catalysed by 3-isopropylmalate/(R)-2-methylmalate dehydratase large subunit: MSLAZ_0973; 3-isopropylmalate/(R)-2-methylmalate dehydratase small subunit: MSLAZ_3062.
3) (2R,3S)-3-Isopropylmalate <=> 4-Methyl-2-oxopentanoate. (2R,3S)-3-Isopropylmalate + NAD+ <=> (2S)-2-Isopropyl-3-oxosuccinate + NADH + H+ (R04426, EC 1.1.1.85). Catalysed by 3-isopropylmalate dehydrogenase: MSLAZ_3063. Then: 4-Methyl-2-oxopentanoate + CO2 <=> (2S)-2-Isopropyl-3-oxosuccinate (R01652). Non-enzymatic.

Coenzyme F430 biosynthesis, sirohydrochlorin => coenzyme F430 (module M00836, complete in this genome):
1) Sirohydrochlorin <=> Nickel-sirohydrochlorin. Sirohydrochlorin + Nickel(2+) <=> Nickel-sirohydrochlorin + 2 H+ (R11626, EC 4.99.1.11). Catalysed by sirohydrochlorin cobalto/nickelchelatase: MSLAZ_2302.
2) Nickel-sirohydrochlorin <=> Nickel-sirohydrochlorin a,c-diamide. Nickel-sirohydrochlorin + 2 ATP + 2 L-Glutamine + 2 H2O <=> Nickel-sirohydrochlorin a,c-diamide + 2 ADP + 2 L-Glutamate + 2 Orthophosphate (R11627, EC 6.3.5.12). Catalysed by Ni-sirohydrochlorin a,c-diamide synthase: MSLAZ_2306.
3) Nickel-sirohydrochlorin a,c-diamide <=> 15,17(3)-Seco-F430-17(3)-acid. ATP + Nickel-sirohydrochlorin a,c-diamide + 3 Reduced acceptor + H2O <=> ADP + Orthophosphate + 15,17(3)-Seco-F430-17(3)-acid + 3 Acceptor (R11628, EC 6.3.3.7). Catalysed by Ni-sirohydrochlorin a,c-diamide reductive cyclase subunit CfbC: MSLAZ_2305; Ni-sirohydrochlorin a,c-diamide reductive cyclase subunit CfbD: MSLAZ_2304.
4) 15,17(3)-Seco-F430-17(3)-acid <=> Coenzyme F430. 15,17(3)-Seco-F430-17(3)-acid + ATP <=> Coenzyme F430 + ADP + Orthophosphate (R11629, EC 6.4.1.9). Catalysed by coenzyme F430 synthetase: MSLAZ_2303.

UDP-GlcNAc biosynthesis, prokaryotes, Fru-6P => UDP-GlcNAc (module M00909, complete in this genome):
1) D-Fructose 6-phosphate <=> D-Glucosamine 6-phosphate. L-Glutamine + D-Fructose 6-phosphate <=> L-Glutamate + D-Glucosamine 6-phosphate (R00768, EC 2.6.1.16). Catalysed by glutamine---fructose-6-phosphate transaminase (isomerizing): MSLAZ_1274.
2) D-Glucosamine 6-phosphate <=> alpha-D-Glucosamine 1-phosphate. alpha-D-Glucosamine 1-phosphate <=> D-Glucosamine 6-phosphate (R02060, EC 5.4.2.10). Catalysed by phosphoglucosamine mutase: MSLAZ_1275.
3) alpha-D-Glucosamine 1-phosphate <=> N-Acetyl-alpha-D-glucosamine 1-phosphate. Acetyl-CoA + alpha-D-Glucosamine 1-phosphate <=> CoA + N-Acetyl-alpha-D-glucosamine 1-phosphate (R05332, EC 2.3.1.157). Catalysed by UDP-N-acetylglucosamine diphosphorylase / glucose-1-phosphate thymidylyltransferase / UDP-N-acetylgalactosamine diphosphorylase / glucosamine-1-phosphate N-acetyltransferase / galactosamine-1-phosphate N-acetyltransferase: MSLAZ_1276.
4) N-Acetyl-alpha-D-glucosamine 1-phosphate <=> UDP-N-acetyl-alpha-D-glucosamine. UTP + N-Acetyl-alpha-D-glucosamine 1-phosphate <=> Diphosphate + UDP-N-acetyl-alpha-D-glucosamine (R00416, EC 2.7.7.23). Catalysed by UDP-N-acetylglucosamine diphosphorylase / glucose-1-phosphate thymidylyltransferase / UDP-N-acetylgalactosamine diphosphorylase / glucosamine-1-phosphate N-acetyltransferase / galactosamine-1-phosphate N-acetyltransferase: MSLAZ_1276.

Thiamine salvage pathway, HMP/HET => TMP (module M00899, complete in this genome):
1) 5-(2-Hydroxyethyl)-4-methylthiazole <=> 4-Methyl-5-(2-phosphooxyethyl)thiazole. ATP + 5-(2-Hydroxyethyl)-4-methylthiazole <=> ADP + 4-Methyl-5-(2-phosphooxyethyl)thiazole (R04448, EC 2.7.1.50). Catalysed by hydroxyethylthiazole kinase: MSLAZ_1701.
2) New starting compound: 4-Amino-5-hydroxymethyl-2-methylpyrimidine <=> 4-Amino-2-methyl-5-(phosphooxymethyl)pyrimidine. ATP + 4-Amino-5-hydroxymethyl-2-methylpyrimidine <=> ADP + 4-Amino-2-methyl-5-(phosphooxymethyl)pyrimidine (R03471, EC 2.7.1.49). Catalysed by hydroxymethylpyrimidine kinase / phosphomethylpyrimidine kinase / thiamine-phosphate diphosphorylase: MSLAZ_2393.
3) 4-Amino-2-methyl-5-(phosphooxymethyl)pyrimidine <=> 4-Amino-5-hydroxymethyl-2-methylpyrimidine diphosphate. Reaction R04509 (MSLAZ_2393), as in step 4 of module M00896.
4) 4-Amino-5-hydroxymethyl-2-methylpyrimidine diphosphate + 4-Methyl-5-(2-phosphooxyethyl)thiazole <=> Thiamin monophosphate. 4-Amino-5-hydroxymethyl-2-methylpyrimidine diphosphate + 4-Methyl-5-(2-phosphooxyethyl)thiazole <=> Diphosphate + Thiamin monophosphate (R03223, EC 2.5.1.3). Catalysed by thiamine-phosphate pyrophosphorylase: MSLAZ_1702; hydroxymethylpyrimidine kinase / phosphomethylpyrimidine kinase / thiamine-phosphate diphosphorylase: MSLAZ_2393.

Serine biosynthesis, glycerate-3P => serine (module M00020, complete in this genome):
1) 3-Phospho-D-glycerate <=> 3-Phosphonooxypyruvate. 3-Phospho-D-glycerate + NAD+ <=> 3-Phosphonooxypyruvate + NADH + H+ (R01513, EC 1.1.1.95). Catalysed by D-3-phosphoglycerate dehydrogenase / 2-oxoglutarate reductase: MSLAZ_0328.
2) 3-Phosphonooxypyruvate <=> O-Phospho-L-serine. O-Phospho-L-serine + 2-Oxoglutarate <=> 3-Phosphonooxypyruvate + L-Glutamate (R04173, EC 2.6.1.52). Catalysed by phosphoserine aminotransferase: MSLAZ_1937.
3) O-Phospho-L-serine <=> L-Serine. O-Phospho-L-serine + H2O <=> L-Serine + Orthophosphate (R00582, EC 3.1.3.3). Catalysed by phosphoserine phosphatase: MSLAZ_2925.

C10-C20 isoprenoid biosynthesis, bacteria (module M00364, complete in this genome):
1) Dimethylallyl diphosphate + Isopentenyl diphosphate <=> Geranyl diphosphate. Dimethylallyl diphosphate + Isopentenyl diphosphate <=> Diphosphate + Geranyl diphosphate (R01658, EC 2.5.1.1). Catalysed by geranylgeranyl diphosphate synthase, type I: MSLAZ_0340.
2) Geranyl diphosphate + Isopentenyl diphosphate <=> trans,trans-Farnesyl diphosphate. Geranyl diphosphate + Isopentenyl diphosphate <=> Diphosphate + trans,trans-Farnesyl diphosphate (R02003, EC 2.5.1.10). Catalysed by geranylgeranyl diphosphate synthase, type I: MSLAZ_0340.
3) trans,trans-Farnesyl diphosphate + Isopentenyl diphosphate <=> Geranylgeranyl diphosphate. trans,trans-Farnesyl diphosphate + Isopentenyl diphosphate <=> Diphosphate + Geranylgeranyl diphosphate (R02061, EC 2.5.1.29). Catalysed by geranylgeranyl diphosphate synthase, type I: MSLAZ_0340.

Proline biosynthesis, glutamate => proline (module M00015, complete in this genome):
1) L-Glutamate <=> L-Glutamyl 5-phosphate. ATP + L-Glutamate <=> ADP + L-Glutamyl 5-phosphate (R00239, EC 2.7.2.11). Catalysed by glutamate 5-kinase: MSLAZ_2690.
2) L-Glutamyl 5-phosphate <=> L-Glutamate 5-semialdehyde. L-Glutamate 5-semialdehyde + Orthophosphate + NADP+ <=> L-Glutamyl 5-phosphate + NADPH + H+ (R03313, EC 1.2.1.41). Catalysed by glutamate-5-semialdehyde dehydrogenase: MSLAZ_2689.
3) L-Glutamate 5-semialdehyde <=> (S)-1-Pyrroline-5-carboxylate. L-Glutamate 5-semialdehyde <=> (S)-1-Pyrroline-5-carboxylate + H2O (R03314). Non-enzymatic.
4) (S)-1-Pyrroline-5-carboxylate <=> L-Proline. L-Proline + NADP+ <=> (S)-1-Pyrroline-5-carboxylate + NADPH + H+ (R01251, EC 1.5.1.2). Catalysed by pyrroline-5-carboxylate reductase: MSLAZ_2691.

Acetyl-CoA pathway, CO2 => acetyl-CoA (module M00422, complete in this genome):
1) CO2 <=> CO. CO + H2O + 2 Oxidized ferredoxin <=> CO2 + 2 Reduced ferredoxin + 2 H+ (R07157, EC 1.2.7.4). Catalysed by anaerobic carbon-monoxide dehydrogenase, CODH/ACS complex subunit alpha: MSLAZ_0649; anaerobic carbon-monoxide dehydrogenase, CODH/ACS complex subunit epsilon: MSLAZ_0648; anaerobic carbon-monoxide dehydrogenase iron sulfur subunit: MSLAZ_1464; anaerobic carbon-monoxide dehydrogenase catalytic subunit: MSLAZ_0996, MSLAZ_1465.
2) CO <=> Acetyl-CoA. Reaction R09096 (MSLAZ_0647, MSLAZ_0645, MSLAZ_0644), as in step 3 of module M00357. Alternatively: Acetyl-CoA + Tetrahydrosarcinapterin <=> CoA + 5-Methyl-H4SPT + CO (R10219). Catalysed by acetyl-CoA decarbonylase/synthase, CODH/ACS complex subunit beta: MSLAZ_0647; acetyl-CoA decarbonylase/synthase, CODH/ACS complex subunit delta: MSLAZ_0645; acetyl-CoA decarbonylase/synthase, CODH/ACS complex subunit gamma: MSLAZ_0644.

Pentose phosphate pathway, archaea, fructose-6P => ribose-5P (module M00580, complete in this genome):
1) D-Fructose 6-phosphate <=> D-arabino-Hex-3-ulose 6-phosphate. D-arabino-Hex-3-ulose 6-phosphate <=> D-Fructose 6-phosphate (R05339, EC 5.3.1.27). Catalysed by 6-phospho-3-hexuloisomerase: MSLAZ_0967; 3-hexulose-6-phosphate synthase / 6-phospho-3-hexuloisomerase: MSLAZ_3053.
2) D-arabino-Hex-3-ulose 6-phosphate <=> D-Ribulose 5-phosphate. D-Ribulose 5-phosphate + Formaldehyde <=> D-arabino-Hex-3-ulose 6-phosphate (R05338, EC 4.1.2.43). Catalysed by bifunctional enzyme Fae/Hps: MSLAZ_0035; 3-hexulose-6-phosphate synthase / 6-phospho-3-hexuloisomerase: MSLAZ_3053.
3) D-Ribulose 5-phosphate <=> D-Ribose 5-phosphate. D-Ribose 5-phosphate <=> D-Ribulose 5-phosphate (R01056, EC 5.3.1.6). Catalysed by ribose 5-phosphate isomerase A: MSLAZ_2147.

Arginine biosynthesis, ornithine => arginine (module M00844, complete in this genome):
1) Carbamoyl phosphate + L-Ornithine <=> L-Citrulline. Carbamoyl phosphate + L-Ornithine <=> Orthophosphate + L-Citrulline (R01398, EC 2.1.3.3). Catalysed by ornithine carbamoyltransferase: MSLAZ_1898.
2) L-Citrulline + L-Aspartate <=> N-(L-Arginino)succinate. ATP + L-Citrulline + L-Aspartate <=> AMP + Diphosphate + N-(L-Arginino)succinate (R01954, EC 6.3.4.5). Catalysed by argininosuccinate synthase: MSLAZ_1222.
3) N-(L-Arginino)succinate <=> L-Arginine + Fumarate. N-(L-Arginino)succinate <=> Fumarate + L-Arginine (R01086, EC 4.3.2.1). Catalysed by argininosuccinate lyase: MSLAZ_1001.

Heme biosynthesis, archaea, siroheme => heme (module M00847, complete in this genome):
1) Siroheme <=> 12,18-Didecarboxysiroheme. Siroheme <=> 12,18-Didecarboxysiroheme + 2 CO2 (R12000, EC 4.1.1.111). Catalysed by siroheme decarboxylase: MSLAZ_0313, MSLAZ_0314.
2) 12,18-Didecarboxysiroheme <=> Fe-coproporphyrin III (R12001). Catalysed by Fe-coproporphyrin III synthase: MSLAZ_1290.
3) Fe-coproporphyrin III <=> Heme. Fe-coproporphyrin III + 2 S-Adenosyl-L-methionine <=> Heme + 2 CO2 + 2 5'-Deoxyadenosine + 2 L-Methionine (R12002, EC 1.3.98.6). Catalysed by AdoMet-dependent heme synthase: MSLAZ_0312.

GDP-Man biosynthesis, Fru-6P => GDP-Man (module M01000, complete in this genome):
1) D-Fructose 6-phosphate <=> D-Mannose 6-phosphate. D-Mannose 6-phosphate <=> D-Fructose 6-phosphate (R00772, EC 5.3.1.8). Catalysed by mannose-1-phosphate guanylyltransferase / mannose-6-phosphate isomerase: MSLAZ_2456.
2) D-Mannose 6-phosphate <=> D-Mannose 1-phosphate (R01818, EC 5.4.2.8). Catalysed by phosphomannomutase / phosphoglucomutase: MSLAZ_0096.
3) D-Mannose 1-phosphate <=> GDP-mannose. GTP + D-Mannose 1-phosphate <=> Diphosphate + GDP-mannose (R00885, EC 2.7.7.13). Catalysed by mannose-1-phosphate guanylyltransferase: MSLAZ_2213; mannose-1-phosphate guanylyltransferase / mannose-6-phosphate isomerase: MSLAZ_2456.

GDP-L-Fuc biosynthesis, GDP-Man => GDP-L-Fuc (module M01016, complete in this genome):
1) GDP-mannose <=> GDP-4-dehydro-6-deoxy-D-mannose. GDP-mannose <=> GDP-4-dehydro-6-deoxy-D-mannose + H2O (R00888, EC 4.2.1.47). Catalysed by GDPmannose 4,6-dehydratase: MSLAZ_2449, MSLAZ_2881.
2) GDP-4-dehydro-6-deoxy-D-mannose <=> GDP-L-fucose. GDP-L-fucose + NADP+ <=> GDP-4-dehydro-6-deoxy-D-mannose + NADPH + H+ (R05692, EC 1.1.1.271). Catalysed by GDP-L-fucose synthase: MSLAZ_2448, MSLAZ_2882.

UDP-ManNAcA biosynthesis, UDP-GlcNAc => UDP-ManNAcA (module M01014, complete in this genome):
1) UDP-N-acetyl-alpha-D-glucosamine <=> UDP-N-acetyl-D-mannosamine (R00420, EC 5.1.3.14). Catalysed by UDP-N-acetylglucosamine 2-epimerase (non-hydrolysing): MSLAZ_2995.
2) UDP-N-acetyl-D-mannosamine <=> UDP-N-acetyl-D-mannosaminouronate. UDP-N-acetyl-D-mannosamine + 2 NAD+ + H2O <=> UDP-N-acetyl-D-mannosaminouronate + 2 NADH + 2 H+ (R03317, EC 1.1.1.336). Catalysed by UDP-N-acetyl-D-mannosaminuronic acid dehydrogenase: MSLAZ_2865, MSLAZ_2996.

Cobalamin biosynthesis, anaerobic, uroporphyrinogen III => sirohydrochlorin => cobyrinate a,c-diamide (module M00924, partly present):
1) Uroporphyrinogen III <=> Precorrin 2. 2 S-Adenosyl-L-methionine + Uroporphyrinogen III <=> 2 S-Adenosyl-L-homocysteine + Precorrin 2 (R03194, EC 2.1.1.107). Catalysed by uroporphyrin-III C-methyltransferase: MSLAZ_1288.
2) Precorrin 2 <=> Sirohydrochlorin. Precorrin 2 + NAD+ <=> Sirohydrochlorin + NADH + H+ (R03947, EC 1.3.1.76). Catalysed by precorrin-2 dehydrogenase: MSLAZ_0315.
3) Sirohydrochlorin <=> Cobalt-sirohydrochlorin. Sirohydrochlorin + Cobalt ion <=> Cobalt-sirohydrochlorin + 2 H+ (R05807, EC 4.99.1.3). Catalysed by sirohydrochlorin cobalto/nickelchelatase: MSLAZ_2302.
4) Cobalt-sirohydrochlorin <=> Cobalt-factor III. Cobalt-sirohydrochlorin + S-Adenosyl-L-methionine <=> Cobalt-factor III + S-Adenosyl-L-homocysteine (R05808, EC 2.1.1.151). Catalysed by precorrin-2/cobalt-factor-2 C20-methyltransferase: MSLAZ_2802.
5) Cobalt-factor III <=> Cobalt-precorrin 4. S-Adenosyl-L-methionine + Cobalt-factor III + Reduced acceptor <=> S-Adenosyl-L-homocysteine + Cobalt-precorrin 4 + Acceptor (R11580, EC 2.1.1.272). Catalysed by precorrin-3B C17-methyltransferase / cobalt-factor III methyltransferase: MSLAZ_2798.
6) Cobalt-precorrin 4 <=> Cobalt-precorrin 5A. Cobalt-precorrin 4 + S-Adenosyl-L-methionine <=> Cobalt-precorrin 5A + S-Adenosyl-L-homocysteine (R05810, EC 2.1.1.271). Catalysed by precorrin-4/cobalt-precorrin-4 C11-methyltransferase: MSLAZ_2801.
7) Cobalt-precorrin 5A <=> Cobalt-precorrin 5B. Cobalt-precorrin 5A + H2O <=> Cobalt-precorrin 5B + Acetaldehyde (R07772, EC 3.7.1.12). Catalysed by cobalt-precorrin 5A hydrolase: MSLAZ_2799, MSLAZ_2800.
8) Cobalt-precorrin 5B <=> Cobalt-precorrin 6. Cobalt-precorrin 5B + S-Adenosyl-L-methionine <=> Cobalt-precorrin 6 + S-Adenosyl-L-homocysteine (R07773, EC 2.1.1.195). Catalysed by cobalt-precorrin-5B (C1)-methyltransferase: MSLAZ_0278.
9) Cobalt-precorrin 6 <=> Cobalt-dihydro-precorrin 6. Reaction R05812. No gene is listed for this step.
10) Cobalt-dihydro-precorrin 6 <=> Cobalt-precorrin 7. Cobalt-dihydro-precorrin 6 + S-Adenosyl-L-methionine <=> Cobalt-precorrin 7 + S-Adenosyl-L-homocysteine + CO2 (R07774, EC 2.1.1.196). Catalysed by cobalt-precorrin-6B (C15)-methyltransferase: MSLAZ_2803.
11) Cobalt-precorrin 7 <=> Cobalt-precorrin 8. Cobalt-precorrin 7 + S-Adenosyl-L-methionine <=> Cobalt-precorrin 8 + S-Adenosyl-L-homocysteine (R07775, EC 2.1.1.289). Catalysed by cobalt-precorrin-7 (C5)-methyltransferase: MSLAZ_0277.
12) Cobalt-precorrin 8 <=> Cobyrinate (R05814, EC 5.4.99.60). Catalysed by precorrin-8X/cobalt-precorrin-8 methylmutase: MSLAZ_2797.
13) Cobyrinate <=> Cob(II)yrinate a,c diamide. Cobyrinate + 2 L-Glutamine + 2 ATP + 2 H2O <=> Cob(II)yrinate a,c diamide + 2 L-Glutamate + 2 ADP + 2 Orthophosphate (R05815, EC 6.3.5.11). Catalysed by cobyrinic acid a,c-diamide synthase: MSLAZ_3166.

De novo purine biosynthesis, PRPP + glutamine => IMP (module M00048, partly present):
1) 5-Phospho-alpha-D-ribose 1-diphosphate + L-Glutamine <=> 5-Phosphoribosylamine. 5-Phosphoribosylamine + Diphosphate + L-Glutamate <=> L-Glutamine + 5-Phospho-alpha-D-ribose 1-diphosphate + H2O (R01072, EC 2.4.2.14). Catalysed by amidophosphoribosyltransferase: MSLAZ_2396.
2) 5-Phosphoribosylamine <=> 5'-Phosphoribosylglycinamide. ATP + 5-Phosphoribosylamine + Glycine <=> ADP + Orthophosphate + 5'-Phosphoribosylglycinamide (R04144, EC 6.3.4.13). Catalysed by phosphoribosylamine---glycine ligase: MSLAZ_1897.
3) 5'-Phosphoribosylglycinamide <=> 5'-Phosphoribosyl-N-formylglycinamide. 10-Formyltetrahydrofolate + 5'-Phosphoribosylglycinamide <=> Tetrahydrofolate + 5'-Phosphoribosyl-N-formylglycinamide (R04325, EC 2.1.2.2). Catalysed by phosphoribosylglycinamide formyltransferase 1: MSLAZ_0748.
4) 5'-Phosphoribosyl-N-formylglycinamide <=> 2-(Formamido)-N1-(5'-phosphoribosyl)acetamidine. ATP + 5'-Phosphoribosyl-N-formylglycinamide + L-Glutamine + H2O <=> ADP + Orthophosphate + 2-(Formamido)-N1-(5'-phosphoribosyl)acetamidine + L-Glutamate (R04463, EC 6.3.5.3). Catalysed by phosphoribosylformylglycinamidine synthase subunit PurS: MSLAZ_1970; phosphoribosylformylglycinamidine synthase subunit PurQ / glutaminase: MSLAZ_1971; phosphoribosylformylglycinamidine synthase subunit PurL: MSLAZ_0509.
5) 2-(Formamido)-N1-(5'-phosphoribosyl)acetamidine <=> Aminoimidazole ribotide. ATP + 2-(Formamido)-N1-(5'-phosphoribosyl)acetamidine <=> ADP + Orthophosphate + Aminoimidazole ribotide (R04208, EC 6.3.3.1). Catalysed by phosphoribosylformylglycinamidine cyclo-ligase: MSLAZ_3187.
6) Aminoimidazole ribotide <=> 5-Carboxyamino-1-(5-phospho-D-ribosyl)imidazole. Reaction R07404. No gene is listed for this step.
7) 5-Carboxyamino-1-(5-phospho-D-ribosyl)imidazole <=> 1-(5-Phospho-D-ribosyl)-5-amino-4-imidazolecarboxylate (R07405, EC 5.4.99.18). Catalysed by 5-(carboxyamino)imidazole ribonucleotide mutase: MSLAZ_0960.
8) 1-(5-Phospho-D-ribosyl)-5-amino-4-imidazolecarboxylate <=> 1-(5'-Phosphoribosyl)-5-amino-4-(N-succinocarboxamide)-imidazole. ATP + 1-(5-Phospho-D-ribosyl)-5-amino-4-imidazolecarboxylate + L-Aspartate <=> ADP + Orthophosphate + 1-(5'-Phosphoribosyl)-5-amino-4-(N-succinocarboxamide)-imidazole (R04591, EC 6.3.2.6). Catalysed by phosphoribosylaminoimidazole-succinocarboxamide synthase: MSLAZ_0504.
9) 1-(5'-Phosphoribosyl)-5-amino-4-(N-succinocarboxamide)-imidazole <=> 1-(5'-Phosphoribosyl)-5-amino-4-imidazolecarboxamide. 1-(5'-Phosphoribosyl)-5-amino-4-(N-succinocarboxamide)-imidazole <=> Fumarate + 1-(5'-Phosphoribosyl)-5-amino-4-imidazolecarboxamide (R04559, EC 4.3.2.2). Catalysed by adenylosuccinate lyase: MSLAZ_0574.
10) 1-(5'-Phosphoribosyl)-5-amino-4-imidazolecarboxamide <=> 1-(5'-Phosphoribosyl)-5-formamido-4-imidazolecarboxamide. 10-Formyltetrahydrofolate + 1-(5'-Phosphoribosyl)-5-amino-4-imidazolecarboxamide <=> Tetrahydrofolate + 1-(5'-Phosphoribosyl)-5-formamido-4-imidazolecarboxamide (R04560, EC 2.1.2.3). Catalysed by phosphoribosylaminoimidazolecarboxamide formyltransferase / IMP cyclohydrolase: MSLAZ_0536. Alternatively: Formate + ATP + 1-(5'-Phosphoribosyl)-5-amino-4-imidazolecarboxamide <=> ADP + Orthophosphate + 1-(5'-Phosphoribosyl)-5-formamido-4-imidazolecarboxamide (R06975, EC 6.3.4.23). Catalysed by 5-formaminoimidazole-4-carboxamide-1-(beta)-D-ribofuranosyl 5'-monophosphate synthetase: MSLAZ_0127, MSLAZ_2268.
11) 1-(5'-Phosphoribosyl)-5-formamido-4-imidazolecarboxamide <=> IMP. IMP + H2O <=> 1-(5'-Phosphoribosyl)-5-formamido-4-imidazolecarboxamide (R01127, EC 3.5.4.10). Catalysed by phosphoribosylaminoimidazolecarboxamide formyltransferase / IMP cyclohydrolase: MSLAZ_0536.

Histidine biosynthesis, PRPP => histidine (module M00026, partly present):
1) 5-Phospho-alpha-D-ribose 1-diphosphate <=> 1-(5-Phospho-D-ribosyl)-ATP. 1-(5-Phospho-D-ribosyl)-ATP + Diphosphate <=> ATP + 5-Phospho-alpha-D-ribose 1-diphosphate (R01071, EC 2.4.2.17). Catalysed by ATP phosphoribosyltransferase: MSLAZ_0115.
